Arginine and proline metabolism in Bartonella australis AUST/NH1
Subsystem of KBase model GCF_000341355.1, a genome-scale metabolic model of Bartonella australis AUST/NH1. It holds 14 reactions and 8 genes.
The model file names no subsystems; reactions are grouped by the subsystem or pathway that their identifiers have in BiGG, VMH, KEGG or MetaCyc, so a group may be only a fragment of its pathway.

- 2-Oxoglutarate + N-Acetylornithine <-> L-Glutamate + 2-Acetamido-5-oxopentanoate in the cytosol. N2-Acetyl-L-ornithine:2-oxoglutarate aminotransferase (EC 2.6.1.11), encoded by BANH1_RS00585.
- ATP + L-Glutamate <-> ADP + L-Glutamyl 5-phosphate in the cytosol. ATP:L-glutamate 5-phosphotransferase (EC 2.7.2.11), encoded by BANH1_RS01515.
- NADPH + H+ + L-Glutamyl 5-phosphate -> NADP + Phosphate + L-Glutamate5-semialdehyde in the cytosol. L-glutamate-5-semialdehyde:NADP+ 5-oxidoreductase (phosphorylating) (EC 1.2.1.41), encoded by BANH1_RS01520.
- L-Glutamate5-semialdehyde -> H2O + H+ + 1-Pyrroline-5-carboxylate in the cytosol. L-glutamate 5-semialdehyde dehydratase (spontaneous), no gene assigned.
- NADP + L-Proline <-> NADPH + 2 H+ + 1-Pyrroline-5-carboxylate in the cytosol. L-Proline:NADP+ 5-oxidoreductase (EC 1.5.1.2), encoded by BANH1_RS04945.
- NAD + L-Proline <-> NADH + 2 H+ + 1-Pyrroline-5-carboxylate in the cytosol. L-Proline:NAD+ 5-oxidoreductase (EC 1.5.1.2), encoded by BANH1_RS04945.
- Acetyl-CoA + L-Glutamate -> CoA + H+ + N-Acetyl-L-glutamate in the cytosol. Acetyl-CoA:L-glutamate N-acetyltransferase (EC 2.3.1.1), encoded by BANH1_RS01720.
- L-Glutamate + N-Acetylornithine <-> Ornithine + N-Acetyl-L-glutamate in the cytosol. N2-Acetyl-L-ornithine:L-glutamate N-acetyltransferase (EC 2.3.1.35), encoded by BANH1_RS01720.
- Ornithine + H+ -> CO2 + Putrescine in the cytosol. L-ornithine carboxy-lyase (putrescine-forming) (EC 4.1.1.17), no gene assigned.
- Ornithine + Carbamoylphosphate -> Phosphate + H+ + Citrulline in the cytosol. Carbamoyl-phosphate:L-ornithine carbamoyltransferase (EC 2.1.3.3), no gene assigned.
- ATP + N-Acetyl-L-glutamate <-> ADP + n-acetylglutamyl-phosphate in the cytosol. ATP:N-acetyl-L-glutamate 5-phosphotransferase (EC 2.7.2.8), encoded by BANH1_RS00385.
- NADPH + H+ + n-acetylglutamyl-phosphate -> NADP + Phosphate + 2-Acetamido-5-oxopentanoate in the cytosol. N-acetyl-L-glutamate-5-semialdehyde:NADP+ 5-oxidoreductase (phosphrylating) (EC 1.2.1.38), encoded by BANH1_RS03105.
- H2O + NADP + 4-Aminobutanal -> NADPH + 2 H+ + GABA in the cytosol. 4-Aminobutyraldehyde:NAD+ oxidoreductase (EC 1.2.1.3), encoded by BANH1_RS01090.
- H2O + NAD + 4-Aminobutanal -> NADH + 2 H+ + GABA in the cytosol. 4-aminobutanal:NAD+ 1-oxidoreductase (EC 1.2.1.-, 1.2.1.19, 1.2.1.3), encoded by BANH1_RS01090.

Genes: BANH1_RS01515, BANH1_RS01720, BANH1_RS00585, BANH1_RS00385, BANH1_RS04945, BANH1_RS01090, BANH1_RS01520, BANH1_RS03105